Organism: Escherichia coli K-12 MG1655
Source: ECMDB

## Proteins
1-acyl-sn-glycerol-3-phosphate acyltransferase (plsC, b3018, P26647); Acyl carrier protein (acpP, b1094, P0A6A8); CDP-diacylglycerol--glycerol-3-phosphate 3-phosphatidyltransferase (pgsA, b1912, P0ABF8); CDP-diacylglycerol--serine O-phosphatidyltransferase (pssA, b2585, P23830); Cardiolipin synthase C (clsC, b1046, P75919); Glycerol-3-phosphate acyltransferase (plsB, b4041, P0A7A7); Glycerol-3-phosphate dehydrogenase [NAD(P)+] (gpsA, b3608, P0A6S7); Phosphatidate cytidylyltransferase (cdsA, b0175, P0ABG1); Phosphatidylglycerophosphatase A (pgpA, b0418, P18200); Phosphatidylglycerophosphatase B (pgpB, b1278, P0A924); Phosphatidylserine decarboxylase proenzyme (psd, b4160, P0A8K1)

## Metabolites
CDP-DG(19:1(9Z)/18:1(9Z)); CL(16:0/14:0/18:1(9Z)/18:1(9Z)); Carbon dioxide; Coenzyme A; Cytidine monophosphate; Cytidine triphosphate; DG(19:1(9Z)/18:1(9Z)/0:0); Dihydroxyacetone phosphate; Ethanolamine; Glycerol 3-phosphate; Hydrogen ion; L-Serine; LPA(18:1(9Z)/0:0); NADP; NADPH; Octadecenoyl-CoA (N-C18:1CoA); PE(14:0/16:0); PG(18:1(9Z)/18:1(9Z)); PGP(18:1(9Z)/18:1(9Z)); PS(14:0/16:0); PS(19:iso/18:1(9Z)); Phosphate; Pyrophosphate; Stearoyl-CoA; Water

## Reactions of these enzymes among the pathway's metabolites
1. Dihydroxyacetone phosphate + Hydrogen Ion + NADPH => NADP + Glycerol 3-phosphate; enzyme: Glycerol-3-phosphate dehydrogenase [NAD(P)+] (gpsA)
2. DG(19:1(9Z)/18:1(9Z)/0:0) + Hydrogen Ion + Cytidine triphosphate => Pyrophosphate + CDP-DG(19:1(9Z)/18:1(9Z)); enzyme: Phosphatidate cytidylyltransferase (cdsA)
3. CDP-DG(19:1(9Z)/18:1(9Z)) + Glycerol 3-phosphate => Hydrogen Ion + Cytidine monophosphate + PGP(18:1(9Z)/18:1(9Z)); enzyme: CDP-diacylglycerol--glycerol-3-phosphate 3-phosphatidyltransferase (pgsA)
4. PGP(18:1(9Z)/18:1(9Z)) + Water => Phosphate + PG(18:1(9Z)/18:1(9Z)); enzyme: Phosphatidylglycerophosphatase A (pgpA), Phosphatidylglycerophosphatase B (pgpB)
5. PS(14:0/16:0) + Hydrogen Ion => Carbon dioxide + PE(14:0/16:0); enzyme: Phosphatidylserine decarboxylase proenzyme (psd)
6. PG(18:1(9Z)/18:1(9Z)) + PE(14:0/16:0) => Ethanolamine + CL(16:0/14:0/18:1(9Z)/18:1(9Z)); enzyme: Cardiolipin synthase C (clsC)

Pathway: phospholipid biosynthesis CL(16:0/14:0/18:1(9Z)/18:1(9Z)) (PW001217)